Model Exported from COBRA Toolbox (hongzhonglu/yeast_GEM_multi_omics_analysis): Alternate carbon metabolism
Organism: Saccharomyces cerevisiae S288C
6 reactions and 2 genes.

- H2O + S-formylglutathione → formate + glutathione + H+ in the cytoplasm. S-formylglutathione hydralase, encoded by YJL068C. rxnDirection curated (PR #227)
- H2O + 4-nitrophenyl phosphate ⇌ H+ + phosphate + 4-nitrophenol in the cytoplasm. 4-nitrophenyl phosphate phosphohydrolase, encoded by PHO13 [YDL236W]. added after new annotation (PR #142)
- H2O + methyl alpha-D-glucopyranoside ⇌ D-glucose + methanol in the cytoplasm. beta-glucosidase (methyl-alpha-D-glucoside), no gene assigned.
- D-arabinose + H+ + NADPH → NADP(+) + D-arabinitol in the cytoplasm. arabinose reductase (D-arabinose), no gene assigned. added after the Biolog update (PR #149); D-arabinose_C Source
- acetate + H+ + Hydroquinone → H2O + 4-hydroxyphenyl acetate in the cytoplasm. Carboxylic ester hydrolases, no gene assigned. metabolites observed in metabolomics data (PR #156)
- H+ + 3-oxopropanoate → acetaldehyde + CO2 in the cytoplasm. 3-oxopropanoate carboxy-lyase, no gene assigned. metabolites observed in metabolomics data (PR #156)